# Cardiolipin Biosynthesis CL(13:0/13:0/a-17:0/23:0) (SMP0665799)

Organism: Rattus norvegicus
Category: Metabolite Pathway / Metabolic
Propagated by homology from SMP0225298

## Summary
Cardiolipin (CL) is an important component of the inner mitochondrial membrane where it constitutes about 20% of the total lipid composition. It is essential for the optimal function of numerous enzymes that are involved in mitochondrial energy metabolism (Wikipedia). Cardiolipin biosynthesis occurs mainly in the mitochondria, but there also exists an alternative synthesis route for CDP-diacylglycerol that takes place in the endoplasmic reticulum. This second route may supplement this pathway. All membrane-localized enzymes are coloured dark green in the image. First, dihydroxyacetone phosphate (or glycerone phosphate) from glycolysis is used by the cytosolic enzyme glycerol-3-phosphate dehydrogenase [NAD(+)] to synthesize sn-glycerol 3-phosphate. Second, the mitochondrial outer membrane enzyme glycerol-3-phosphate acyltransferase esterifies an acyl-group to the sn-1 position of sn-glycerol 3-phosphate to form 1-acyl-sn-glycerol 3-phosphate (lysophosphatidic acid or LPA). Third, the enzyme 1-acyl-sn-glycerol-3-phosphate acyltransferase converts LPA into phosphatidic acid (PA or 1,2-diacyl-sn-glycerol 3-phosphate) by esterifying an acyl-group to the sn-2 position of the glycerol backbone. PA is then transferred to the inner mitochondrial membrane to continue cardiolipin synthesis. Fourth, magnesium-dependent phosphatidate cytidylyltransferase catalyzes the conversion of PA into CDP-diacylglycerol. Fifth, CDP-diacylglycerol--glycerol-3-phosphate 3-phosphatidyltransferase synthesizes phosphatidylglycerophosphate (PGP). Sixth, phosphatidylglycerophosphatase and protein-tyrosine phosphatase dephosphorylates PGP to form phosphatidylglycerol (PG). Last, cardiolipin synthase catalyzes the synthesis of cardiolipin by transferring a phosphatidyl group from a second CDP-diacylglycerol to PG. It requires a divalent metal cation cofactor.

## References
PMID 15057822, PMID 22673903, PMID 15489334, PMID 15632090